adipate biosynthesis in an organism or community that the file does not name
Subsystem of GCA_003086385 (mjrimon/Sulfolobus-panGEM), a genome-scale metabolic model of an organism or community that the file does not name. It holds 41 reactions and 2 genes.
The model file names no subsystems; reactions are grouped by the subsystem or pathway that their identifiers have in BiGG, VMH, KEGG or MetaCyc, so a group may be only a fragment of its pathway.

1. (S)-3-Hydroxybutanoyl-CoA:NAD+ oxidoreductase, EC 1.1.1.35
   NAD + (S)-3-Hydroxybutyryl-CoA <-> H+ + NADH + Acetoacetyl-CoA  (cytosol)
   Genes: gp_WP_011278437_1

2. 3-Hydroxypropionyl-CoA hydro-lyase, EC 4.2.1.116
   3-Hydroxypropanoyl-CoA <-> H2O + Acrylyl-CoA  (cytosol)
   Genes: gp_WP_011278446_1 and gp_WP_011278437_1

3. 3-Hydroxyisopentyl-CoA hydro-lyase, EC 4.2.1.17
   3-Hydroxyisovaleryl-CoA <-> H+ + H2O + Dimethylacryloyl-CoA  (cytosol)
   Genes: gp_WP_011278446_1 and gp_WP_011278437_1

4. (S)-3-Hydroxydodecanoyl-CoA hydro-lyase, EC 4.2.1.74
   (S)-3-Hydroxydodecanoyl-CoA <-> H2O + (2E)-Dodecenoyl-CoA  (cytosol)
   Genes: gp_WP_011278446_1 and gp_WP_011278437_1

5. (2S,3S)-3-Hydroxy-2-methylbutanoyl-CoA hydro-liase, EC 4.2.1.17
   2-methyl-3-hydroxy-butyryl-CoA <-> H2O + Tiglyl-CoA  (cytosol)
   Genes: gp_WP_011278446_1 and gp_WP_011278437_1

6. Enoyl-CoA-hydratase-1, EC 4.2.1.17
   H+ + H2O + Tiglyl-CoA <-> 3-Hydroxy-2-methyl-butyryl-CoA  (cytosol)
   Genes: gp_WP_011278446_1 and gp_WP_011278437_1

7. (S)-3-Hydroxyisobutyryl-CoA hydro-lyase, EC 4.2.1.17
   H2O + Methacrylyl-CoA <-> (S)-3-Hydroxyisobutyryl-CoA  (cytosol)
   Genes: gp_WP_011278446_1 and gp_WP_011278437_1

8. (S)-3-Hydroxyhexadecanoyl-CoA:NAD+ oxidoreductase, EC 1.1.1.35
   NAD + (S)-3-Hydroxyhexadecanoyl-CoA <-> H+ + NADH + 3-Oxopalmitoyl-CoA  (cytosol)
   Genes: gp_WP_011278437_1

9. (S)-3-Hydroxyhexadecanoyl-CoA hydro-lyase, EC 4.2.1.74
   (S)-3-Hydroxyhexadecanoyl-CoA <-> H2O + (2E)-Hexadecenoyl-CoA  (cytosol)
   Genes: gp_WP_011278446_1 and gp_WP_011278437_1

10. (S)-3-Hydroxydodecanoyl-CoA:NAD+ oxidoreductase, EC 1.1.1.35
   NAD + (S)-3-Hydroxydodecanoyl-CoA <-> H+ + NADH + 3-Oxododecanoyl-CoA  (cytosol)
   Genes: gp_WP_011278437_1

11. (S)-Hydroxydecanoyl-CoA:NAD+ oxidoreductase, EC 1.1.1.35
   NAD + (S)-Hydroxydecanoyl-CoA <-> H+ + NADH + 3-Oxodecanoyl-CoA  (cytosol)
   Genes: gp_WP_011278437_1

12. (S)-Hydroxydecanoyl-CoA hydro-lyase, EC 4.2.1.74
   (S)-Hydroxydecanoyl-CoA <-> H2O + (2E)-Decenoyl-CoA  (cytosol)
   Genes: gp_WP_011278446_1 and gp_WP_011278437_1

13. (S)-Hydroxyoctanoyl-CoA:NAD+ oxidoreductase, EC 1.1.1.35
   NAD + (S)-Hydroxyoctanoyl-CoA <-> H+ + NADH + 3-Oxooctanoyl-CoA  (cytosol)
   Genes: gp_WP_011278437_1

14. (S)-Hydroxyoctanoyl-CoA hydro-lyase, EC 4.2.1.74
   (S)-Hydroxyoctanoyl-CoA <-> H2O + (2E)-Octenoyl-CoA  (cytosol)
   Genes: gp_WP_011278446_1 and gp_WP_011278437_1

15. (S)-Hydroxyhexanoyl-CoA:NAD+ oxidoreductase, EC 1.1.1.35
   NAD + (S)-Hydroxyhexanoyl-CoA <-> H+ + NADH + 3-Oxohexanoyl-CoA  (cytosol)
   Genes: gp_WP_011278437_1

16. (S)-Hydroxyhexanoyl-CoA hydro-lyase, EC 4.2.1.74
   (S)-Hydroxyhexanoyl-CoA <-> H2O + (2E)-Hexenoyl-CoA  (cytosol)
   Genes: gp_WP_011278446_1 and gp_WP_011278437_1

17. 3alpha,7alpha,24-trihydroxy-5beta-cholestanoyl-CoA:NAD+ oxidoreductase, EC 1.1.1.35
   NAD + 3alpha,7alpha,24-Trihydroxy-5beta-cholestanoyl-CoA <-> H+ + NADH + 3alpha,7alpha-Dihydroxy-5beta-24-oxocholestanoyl-CoA  (cytosol)
   Genes: gp_WP_011278437_1

18. 3alpha,7alpha,12alpha,24-tetrahydroxy-5beta-cholestanoyl-CoA:NAD+ oxidoreductase, EC 1.1.1.35
   NAD + 3alpha,7alpha,12alpha,24-Tetrahydroxy-5beta-cholestanoyl-CoA <-> H+ + NADH + 3alpha,7alpha,12alpha-Trihydroxy-5beta-24-oxocholestanoyl-CoA  (cytosol)
   Genes: gp_WP_011278437_1

19. 3alpha,7alpha,12alpha,24-tetrahydroxy-5beta-cholestanoyl-CoA:NAD+ oxidoreductase, EC 1.1.1.35
   NAD + (24R,25R)-3alpha,7alpha,12alpha,24-Tetrahydroxy-5beta-cholestan-26- oyl-CoA <-> H+ + NADH + 3alpha,7alpha,12alpha-Trihydroxy-5beta-24-oxocholestanoyl-CoA  (cytosol)
   Genes: gp_WP_011278437_1

20. (3S)-3-Hydroxyacyl-CoA:NAD+ oxidoreductase, EC 1.1.1.35
   NAD + (Hydroxymethylphenyl)succinyl-CoA <-> H+ + NADH + Benzoylsuccinyl-CoA  (cytosol)
   Genes: gp_WP_011278437_1

21. cis-2-Methyl-5-isopropylhexa-2,5-dienoyl-CoA hydro-lyase, EC 4.2.1.17
   H2O + cis-2-Methyl-5-isopropylhexa-2,5-dienoyl-CoA <-> 3-Hydroxy-2,6-dimethyl-5-methylene-heptanoyl-CoA  (cytosol)
   Genes: gp_WP_011278446_1 and gp_WP_011278437_1

22. trans-2-Methyl-5-isopropylhexa-2,5-dienoyl-CoA hydro-lyase, EC 4.2.1.17
   H2O + trans-2-Methyl-5-isopropylhexa-2,5-dienoyl-CoA <-> 3-Hydroxy-2,6-dimethyl-5-methylene-heptanoyl-CoA  (cytosol)
   Genes: gp_WP_011278446_1 and gp_WP_011278437_1

23. (S)-3-hydroxyacyl-CoA:NAD+ oxidoreductase, EC 1.1.1.35
   H+ + NADH + 3-Oxoadipyl-CoA -> NAD + (3S)-3-Hydroxyadipyl-CoA  (cytosol)
   Genes: gp_WP_011278437_1

24. (3S)-3-hydroxyacyl-CoA hydro-lyase, EC 4.2.1.17
   H2O + 5-Carboxy-2-pentenoyl-CoA <-> H+ + (3S)-3-Hydroxyadipyl-CoA  (cytosol)
   Genes: gp_WP_011278446_1 and gp_WP_011278437_1

25. (3S)-3-Hydroxyacyl-CoA:NAD+ oxidoreductase, EC 1.1.1.35
   NAD + (S)-3-Hydroxyacyl-CoA <-> H+ + NADH + 3-Oxoacyl-CoA  (cytosol)
   Genes: gp_WP_011278437_1

26. (3S)-3-Hydroxyacyl-CoA hydro-lyase, EC 4.2.1.74
   (S)-3-Hydroxyacyl-CoA <-> H2O + trans-2-Enoyl-CoA  (cytosol)
   Genes: gp_WP_011278446_1 and gp_WP_011278437_1

27. (3R)-3-Hydroxyacyl-CoA hydro-lyase, EC 4.2.1.17
   (R)-3-Hydroxyacyl-CoA <-> H2O + cis-2,3-Dehydroacyl-CoA  (cytosol)
   Genes: gp_WP_011278446_1 and gp_WP_011278437_1

28. (S)-3-Hydroxytetradecanoyl-CoA:NAD+ oxidoreductase, EC 1.1.1.35
   H+ + NADH + 3-Oxotetradecanoyl-CoA -> NAD + (S)-3-Hydroxytetradecanoyl-CoA  (cytosol)
   Genes: gp_WP_011278437_1

29. (S)-3-Hydroxytetradecanoyl-CoA hydro-lyase, EC 4.2.1.74
   (S)-3-Hydroxytetradecanoyl-CoA <-> H2O + (2E)-Tetradecenoyl-CoA  (cytosol)
   Genes: gp_WP_011278446_1 and gp_WP_011278437_1

30. rxn07679, EC 4.2.1.74
   3-Hydroxy-OPC8-CoA <-> H2O + trans-2-Enoyl-OPC8-CoA  (cytosol)
   Genes: gp_WP_011278446_1 and gp_WP_011278437_1

31. rxn07680, EC 1.1.1.35
   NAD + 3-Hydroxy-OPC8-CoA <-> H+ + NADH + 3-Oxo-OPC8-CoA  (cytosol)
   Genes: gp_WP_011278437_1

32. rxn07683, EC 4.2.1.74
   3-Hydroxy-OPC6-CoA <-> H2O + trans-2-Enoyl-OPC6-CoA  (cytosol)
   Genes: gp_WP_011278446_1 and gp_WP_011278437_1

33. rxn07684, EC 1.1.1.35
   NAD + 3-Hydroxy-OPC6-CoA <-> H+ + NADH + 3-Oxo-OPC6-CoA  (cytosol)
   Genes: gp_WP_011278437_1

34. rxn07687, EC 4.2.1.74
   3-Hydroxy-OPC4-CoA <-> H2O + trans-2-Enoyl-OPC4-CoA  (cytosol)
   Genes: gp_WP_011278446_1 and gp_WP_011278437_1

35. rxn07688, EC 1.1.1.35
   NAD + 3-Hydroxy-OPC4-CoA <-> H+ + NADH + 3-Oxo-OPC4-CoA  (cytosol)
   Genes: gp_WP_011278437_1

36. 3-hydroxy-5-methylhex-4-enoyl-CoA hydro-lyase, EC 4.2.1.17
   H2O + (2E)-5-Methylhexa-2,4-dienoyl-CoA <-> 3-Hydroxy-5-methylhex-4-enoyl-CoA  (cytosol)
   Genes: gp_WP_011278446_1 and gp_WP_011278437_1

37. 3-hydroxy-5-methylhex-4-enoyl-CoA:NAD+ oxidoreductase, EC 1.1.1.35
   NAD + 3-Hydroxy-5-methylhex-4-enoyl-CoA <-> H+ + NADH + 5-Methyl-3-oxo-4-hexenoyl-CoA  (cytosol)
   Genes: gp_WP_011278437_1

38. 3-hydroxyacyl-CoA dehydratase (3-hydroxyoctadecanoyl-CoA), EC 4.2.1.17
   (S)-3-Hydroxyoctadecanoyl-CoA <-> H2O + (2E)-Octadecenoyl-CoA  (cytosol)
   Genes: gp_WP_011278446_1 and gp_WP_011278437_1

39. 3-hydroxyacyl-CoA dehydrogenase (3-oxooctadecanoyl-CoA), EC 1.1.1.35
   NAD + (S)-3-Hydroxyoctadecanoyl-CoA -> H+ + NADH + 3-Oxostearoyl-CoA  (cytosol)
   Genes: gp_WP_011278437_1

40. Enoyl-CoA hydratase, EC 4.2.1.17
   H+ + H2O + Methacrylyl-CoA <-> 3-Hydroxyisobutyryl-CoA  (cytosol)
   Genes: gp_WP_011278446_1 and gp_WP_011278437_1

41. 3-Hydroxy-2-methylpropanoate:NAD+ oxidoreductase, EC 1.1.1.35
   NAD + (2R)-3-hydroxy-2-methylpropanoate <-> H+ + NADH + (2S)-2-methyl-3-oxopropanoate  (cytosol)
   Genes: gp_WP_011278437_1